Pyrimidine metabolism in Bifidobacteriaceae bacterium GH005
Subsystem of 2026092.4 (emmamglass/bacterialvaginosis_interactions), a genome-scale metabolic model of Bifidobacteriaceae bacterium GH005. It holds 34 reactions and 33 genes.
The model file names no subsystems; reactions are grouped by the subsystem or pathway that their identifiers have in BiGG, VMH, KEGG or MetaCyc, so a group may be only a fragment of its pathway.
Gene identifiers with a prefix, such as gva:HMPREF0424_1348, appear to be sequence matches in KEGG and can belong to other species.

- dCTP + H2O + H+ <-> dUTP + NH3 in the cytosol. Dctp Deaminase (EC 3.5.4.13), encoded by gva:HMPREF0424_1348.
- H2O + dUTP -> dUMP + PPi + 2 H+ in the cytosol. Dutp Pyrophosphatase (EC 3.6.1.19, 3.6.1.23), encoded by cst:CLOST_0588 or gva:HMPREF0424_0703 or gva:HMPREF0424_0340.
- 5-10-Methylenetetrahydrofolate + dUMP -> dTMP + Dihydrofolate in the cytosol. 5,10-Methylenetetrahydrofolate:dUMP C-methyltransferase (EC 2.1.1.45), encoded by gva:HMPREF0424_0404.
- H2O + dTMP -> Thymidine + Phosphate in the cytosol. 5'-nucleotidase (dTMP) (EC 3.1.3.35, 3.1.3.5), encoded by bana:BARAN1_0251.
- ATP + H+ + dTMP <-> dTDP + ADP in the cytosol. Thymidylate Kinase (EC 2.7.4.12, 2.7.4.13, 2.7.4.9), encoded by gva:HMPREF0424_1272.
- Uridine + TTP <-> H+ + UMP + dTDP in the cytosol. dTTP:uridine 5'-phosphotransferase (EC 2.7.1.48), no gene assigned.
- UMP + ATP + H+ <-> ADP + UDP in the cytosol. Ump Kinase (EC 2.7.4.14, 2.7.4.22, 2.7.4.4), encoded by gva:HMPREF0424_0807 or celh:GXP71_06300.
- H2O + UMP -> Uridine + Phosphate in the cytosol. Rxnqt-4150 (EC 3.1.3.5), encoded by bana:BARAN1_0251.
- Phosphate + Uridine <-> Uracil + Ribose 1-phosphate in the cytosol. Uridine:Phosphate Alpha-D-Ribosyltransferase (EC 2.4.2.2, 2.4.2.3), encoded by atm:ANT_25940.
- Uracil + PRPP -> PPi + H+ + UMP in the cytosol. UMP diphosphorylase (EC 2.4.2.9), encoded by gvg:HMPREF0421_20089.
- Uridine + dUTP <-> H+ + UMP + dUDP in the cytosol. dUTP:uridine 5'-phosphotransferase (EC 2.7.1.48), no gene assigned.
- UDP + trdrd <-> dUDP + trdox + H2O in the cytosol. 2'-Deoxyuridine 5'-diphosphate:oxidized-thioredoxin (EC 1.17.4.1), encoded by gva:HMPREF0424_0177 or gvg:HMPREF0421_21333 or kcr:Kcr_0134.
- ATP + H+ + dUMP <-> ADP + dUDP in the cytosol. ATP:dUMP phosphotransferase (EC 2.7.4.4, 2.7.4.9), encoded by gva:HMPREF0424_1272.
- CDP + trdrd <-> dCDP + H2O + trdox in the cytosol. 2'-Deoxycytidine diphosphate:oxidized-thioredoxin 2'-oxidoreductase (EC 1.17.4.1), encoded by gva:HMPREF0424_0177 or gvg:HMPREF0421_21333 or kcr:Kcr_0134.
- dCMP + ATP + H+ <-> ADP + dCDP in the cytosol. Cytidylate Kinase (EC 2.7.4.14, 2.7.4.25), encoded by celh:GXP71_06300.
- NADPH + H+ + trdox <-> NADP + trdrd in the cytosol. Thioredoxin Reductase (Nadph) (EC 1.6.4.5, 1.8.1.9), encoded by gva:HMPREF0424_0054 or myv:G155_14230 or sfu:Sfum_3874 or ffa:FFWV33_10370.
- Phosphate + Deoxyuridine <-> deoxyribose-1-phosphate + Uracil in the cytosol. deoxyuridine:orthophosphate 2-deoxy-D-ribosyltransferase (EC 2.4.2.1, 2.4.2.23, 2.4.2.3), encoded by atm:ANT_25940.
- H2O + dUMP -> Deoxyuridine + Phosphate in the cytosol. 5'-Nucleotidase (Dump) (EC 3.1.3.5), encoded by bana:BARAN1_0251.
- Orotidylic acid + PPi + H+ <-> Orotate + PRPP in the cytosol. OPRT (EC 2.4.2.10), encoded by bla:BLA_0674 or gva:HMPREF0424_0921.
- S-Dihydroorotate + Chinone <-> Quinol + Orotate in the cytosol. (S)-dihydroorotate:quinone oxidoreductase (EC 1.3.5.2), encoded by gva:HMPREF0424_0305.
- NAD + S-Dihydroorotate <-> NADH + H+ + Orotate in the cytosol. (S)-Dihydroorotate:Nad+ Oxidoreductase (EC 1.3.1.14, 1.3.3.2), encoded by gva:HMPREF0424_0923.
- H2O + 2 ATP + L-Glutamine + H2CO3 -> Carbamoylphosphate + 2 ADP + Phosphate + L-Glutamate + 2 H+ in the cytosol. CARBPSYN-RXN (EC 6.3.5.5), encoded by gva:HMPREF0424_0917 or haxi:HAALTHF_04080n or gva:HMPREF0424_0918.
- L-Aspartate + Carbamoylphosphate -> N-Carbamoyl-L-aspartate + Phosphate + H+ in the cytosol. ASPCARBTRANS-RXN (EC 2.1.3.2), encoded by gva:HMPREF0424_0927.
- H+ + N-Carbamoyl-L-aspartate <-> H2O + S-Dihydroorotate in the cytosol. Dihydroorotase (EC 3.5.2.3), encoded by gva:HMPREF0424_0926.
- H+ + Orotidylic acid -> CO2 + UMP in the cytosol. ODCase (EC 4.1.1.23), encoded by gva:HMPREF0424_0925 or gva:HMPREF0424_0916.
- UppppU + H2O -> UTP + H+ + UMP in the cytosol. P1,P4-Bis(5'-Uridyl)-Tetraphosphate Uridylohydrolase (EC 3.6.1.17), encoded by pas:Pars_2202.
- CTP + H2O + H+ <-> NH3 + UTP in the cytosol. CTP aminohydrolase (EC 3.5.4.13), encoded by gva:HMPREF0424_1348.
- H2O + ATP + L-Glutamine + UTP -> ADP + Phosphate + L-Glutamate + CTP + 2 H+ in the cytosol. CTP synthase (EC 6.3.4.2), encoded by gva:HMPREF0424_0382.
- ATP + NH3 + UTP -> ADP + Phosphate + CTP + 2 H+ in the cytosol. Utp:Ammonia Ligase (Adp-Forming) (EC 6.3.4.2), encoded by gva:HMPREF0424_0382.
- ATP + CMP + H+ <-> ADP + CDP in the cytosol. Cytidylate Kinase (EC 2.7.4.14, 2.7.4.25), encoded by celh:GXP71_06300.
- H2O + CMP <-> Cytosine + alpha-D-Ribose 5-phosphate in the cytosol. Cytidine-5'-Monophosphate Phosphoribohydrolase (EC 3.2.2.10), encoded by xpo:XPG1_2741.
- H2O + dCMP -> Deoxycytidine + Phosphate in the cytosol. 5'-Nucleotidase (Dcmp) (EC 3.1.3.-, 3.1.3.5), encoded by bana:BARAN1_0251.
- H2O + CMP -> Cytidine + Phosphate in the cytosol. Cytidine-5'-Monophosphate Phosphohydrolase (EC 3.1.3.5, 3.1.3.91), encoded by bana:BARAN1_0251.
- Pseudouridine + ATP <-> Pseudouridine 5'-phosphate + ADP + H+ in the cytosol. ATP:pseudouridine 5'-phosphotransferase (EC 2.7.1.83), encoded by gva:HMPREF0424_0317.